Valine, leucine and isoleucine degradation - Bacillus amyloliquefaciens CC178
KEGG pathway bamc00280
Organism: Bacillus amyloliquefaciens CC178 (Prokaryotes > Bacteria > Bacilli > Bacillus)
Derived from the reference map by orthology, which does not show that the pathway is active here.
Only part of this genome's gene assignments is listed here.
Class: Metabolism > Amino acid metabolism

Leucine degradation, leucine => acetoacetate + acetyl-CoA (module M00036, partly present):
(1) L-Leucine <=> 4-Methyl-2-oxopentanoate. L-Leucine + 2-Oxoglutarate <=> 4-Methyl-2-oxopentanoate + L-Glutamate (R01090, EC 2.6.1.42). Catalysed by branched-chain amino acid aminotransferase: U471_37220.
(2) 4-Methyl-2-oxopentanoate + Enzyme N6-(lipoyl)lysine => [Dihydrolipoyllysine-residue (2-methylpropanoyl)transferase] S-(3-methylbutanoyl)dihydrolipoyllysine. 4-Methyl-2-oxopentanoate + Thiamin diphosphate <=> 3-Methyl-1-hydroxybutyl-ThPP + CO2 (R07601, EC 1.2.4.4). Catalysed by 2-oxoisovalerate dehydrogenase E1 component subunit alpha: U471_23080; 2-oxoisovalerate dehydrogenase E1 component subunit beta: U471_23070. Then: 3-Methyl-1-hydroxybutyl-ThPP + Enzyme N6-(lipoyl)lysine <=> [Dihydrolipoyllysine-residue (2-methylpropanoyl)transferase] S-(3-methylbutanoyl)dihydrolipoyllysine + Thiamin diphosphate (R07602, EC 1.2.4.4). Catalysed by 2-oxoisovalerate dehydrogenase E1 component subunit alpha: U471_23080; 2-oxoisovalerate dehydrogenase E1 component subunit beta: U471_23070.
(3) [Dihydrolipoyllysine-residue (2-methylpropanoyl)transferase] S-(3-methylbutanoyl)dihydrolipoyllysine => 3-Methylbutanoyl-CoA + Enzyme N6-(dihydrolipoyl)lysine. 3-Methylbutanoyl-CoA + Enzyme N6-(dihydrolipoyl)lysine <=> CoA + [Dihydrolipoyllysine-residue (2-methylpropanoyl)transferase] S-(3-methylbutanoyl)dihydrolipoyllysine (R04097, EC 2.3.1.168). Catalysed by 2-oxoisovalerate dehydrogenase E2 component (dihydrolipoyl transacylase): U471_23060.
(4) Enzyme N6-(dihydrolipoyl)lysine => Enzyme N6-(lipoyl)lysine. Enzyme N6-(dihydrolipoyl)lysine + NAD+ <=> Enzyme N6-(lipoyl)lysine + NADH + H+ (R07618, EC 1.8.1.4). Catalysed by dihydrolipoyl dehydrogenase: U471_23090.
(5) From the product of step 3: 3-Methylbutanoyl-CoA => 3-Methylcrotonyl-CoA. Reaction R04095.
(6) 3-Methylcrotonyl-CoA => 3-Methylglutaconyl-CoA. Reaction R04138.
(7) 3-Methylglutaconyl-CoA <=> (S)-3-Hydroxy-3-methylglutaryl-CoA. Reaction R02085.
(8) (S)-3-Hydroxy-3-methylglutaryl-CoA => Acetoacetate. (S)-3-Hydroxy-3-methylglutaryl-CoA <=> Acetyl-CoA + Acetoacetate (R01360, EC 4.1.3.4). Catalysed by hydroxymethylglutaryl-CoA lyase: U471_18900.

Further reactions:
- Propanoyl-CoA => (S)-Methylmalonyl-CoA. ATP + Propanoyl-CoA + HCO3- <=> ADP + Orthophosphate + (S)-Methylmalonyl-CoA (R01859, EC 6.4.1.3). Catalysed by propionyl-CoA carboxylase beta subunit: U471_22970.
- (S)-Methylmalonyl-CoA <=> (R)-Methylmalonyl-CoA. (R)-Methylmalonyl-CoA <=> (S)-Methylmalonyl-CoA (R02765, EC 5.1.99.1). Catalysed by methylmalonyl-CoA/ethylmalonyl-CoA epimerase: U471_22980.
- L-Leucine <=> 4-Methyl-2-oxopentanoate. L-Leucine + H2O + NAD+ <=> 4-Methyl-2-oxopentanoate + Ammonia + NADH + H+ (R01088, EC 1.4.1.9). Catalysed by leucine dehydrogenase: U471_23110.
- 3-Methyl-2-oxobutanoic acid + Thiamin diphosphate => 2-Methyl-1-hydroxypropyl-ThPP. 3-Methyl-2-oxobutanoic acid + Thiamin diphosphate <=> 2-Methyl-1-hydroxypropyl-ThPP + CO2 (R07599, EC 1.2.4.4). Catalysed by 2-oxoisovalerate dehydrogenase E1 component subunit alpha: U471_23080; 2-oxoisovalerate dehydrogenase E1 component subunit beta: U471_23070.
- 2-Methyl-1-hydroxypropyl-ThPP + Enzyme N6-(lipoyl)lysine <=> [Dihydrolipoyllysine-residue (2-methylpropanoyl)transferase] S-(2-methylpropanoyl)dihydrolipoyllysine + Thiamin diphosphate (R07600, EC 1.2.4.4). Catalysed by 2-oxoisovalerate dehydrogenase E1 component subunit alpha: U471_23080; 2-oxoisovalerate dehydrogenase E1 component subunit beta: U471_23070.
- (S)-3-Methyl-2-oxopentanoic acid + Thiamin diphosphate => 2-Methyl-1-hydroxybutyl-ThPP. (S)-3-Methyl-2-oxopentanoic acid + Thiamin diphosphate <=> 2-Methyl-1-hydroxybutyl-ThPP + CO2 (R07603, EC 1.2.4.4). Catalysed by 2-oxoisovalerate dehydrogenase E1 component subunit alpha: U471_23080; 2-oxoisovalerate dehydrogenase E1 component subunit beta: U471_23070.
- Enzyme N6-(lipoyl)lysine + 2-Methyl-1-hydroxybutyl-ThPP => [Dihydrolipoyllysine-residue (2-methylpropanoyl)transferase] S-(2-methylbutanoyl)dihydrolipoyllysine + Thiamin diphosphate. 2-Methyl-1-hydroxybutyl-ThPP + Enzyme N6-(lipoyl)lysine <=> [Dihydrolipoyllysine-residue (2-methylpropanoyl)transferase] S-(2-methylbutanoyl)dihydrolipoyllysine + Thiamin diphosphate (R07604, EC 1.2.4.4). Catalysed by 2-oxoisovalerate dehydrogenase E1 component subunit alpha: U471_23080; 2-oxoisovalerate dehydrogenase E1 component subunit beta: U471_23070.
- [Dihydrolipoyllysine-residue (2-methylpropanoyl)transferase] S-(2-methylbutanoyl)dihydrolipoyllysine => (S)-2-Methylbutanoyl-CoA + Enzyme N6-(dihydrolipoyl)lysine. (S)-2-Methylbutanoyl-CoA + Enzyme N6-(dihydrolipoyl)lysine <=> CoA + [Dihydrolipoyllysine-residue (2-methylpropanoyl)transferase] S-(2-methylbutanoyl)dihydrolipoyllysine (R03174, EC 2.3.1.168). Catalysed by 2-oxoisovalerate dehydrogenase E2 component (dihydrolipoyl transacylase): U471_23060.
- 2-Methylacetoacetyl-CoA => Propanoyl-CoA + Acetyl-CoA. Propanoyl-CoA + Acetyl-CoA <=> CoA + 2-Methylacetoacetyl-CoA (R00927, EC 2.3.1.16). Catalysed by acetyl-CoA acyltransferase: U471_31010.
- Acetyl-CoA <=> Acetoacetyl-CoA. 2 Acetyl-CoA <=> CoA + Acetoacetyl-CoA (R00238, EC 2.3.1.16, 2.3.1.9). Catalysed by acetyl-CoA C-acetyltransferase: U471_23200; acetyl-CoA acyltransferase: U471_31010.
- [Dihydrolipoyllysine-residue (2-methylpropanoyl)transferase] S-(2-methylpropanoyl)dihydrolipoyllysine => 2-Methylpropanoyl-CoA + Enzyme N6-(dihydrolipoyl)lysine. 2-Methylpropanoyl-CoA + Enzyme N6-(dihydrolipoyl)lysine <=> CoA + [Dihydrolipoyllysine-residue (2-methylpropanoyl)transferase] S-(2-methylpropanoyl)dihydrolipoyllysine (R02662, EC 2.3.1.168). Catalysed by 2-oxoisovalerate dehydrogenase E2 component (dihydrolipoyl transacylase): U471_23060.
- (S)-Methylmalonate semialdehyde => Methylmalonate. (S)-Methylmalonate semialdehyde + NAD+ + H2O <=> Methylmalonate + NADH + H+ (R03869, EC 1.2.1.3). Catalysed by aldehyde dehydrogenase (NAD+): U471_38490.
- Acetoacetate <=> Acetoacetyl-CoA. Succinyl-CoA + Acetoacetate <=> Succinate + Acetoacetyl-CoA (R00410, EC 2.8.3.5). Catalysed by 3-oxoacid CoA-transferase subunit A: U471_18770; 3-oxoacid CoA-transferase subunit B: U471_18760.
- L-Valine <=> 3-Methyl-2-oxobutanoic acid. L-Valine + 2-Oxoglutarate <=> 3-Methyl-2-oxobutanoic acid + L-Glutamate (R01214, EC 2.6.1.42). Catalysed by branched-chain amino acid aminotransferase: U471_37220.
- L-Valine <=> 3-Methyl-2-oxobutanoic acid. L-Valine + H2O + NAD+ <=> 3-Methyl-2-oxobutanoic acid + Ammonia + NADH + H+ (R01434, EC 1.4.1.9). Catalysed by leucine dehydrogenase: U471_23110.
- 2-Methyl-3-oxopropanoate => Propanoyl-CoA. 2-Methyl-3-oxopropanoate + CoA + NAD+ <=> Propanoyl-CoA + CO2 + NADH + H+ (R00922, EC 1.2.1.27). Catalysed by malonate-semialdehyde dehydrogenase (acetylating) / methylmalonate-semialdehyde dehydrogenase: U471_38370.
- L-Isoleucine <=> (S)-3-Methyl-2-oxopentanoic acid. L-Isoleucine + 2-Oxoglutarate <=> (S)-3-Methyl-2-oxopentanoic acid + L-Glutamate (R02199, EC 2.6.1.42). Catalysed by branched-chain amino acid aminotransferase: U471_37220.
- L-3-Aminoisobutanoate <=> (S)-Methylmalonate semialdehyde. L-3-Aminoisobutanoate + 2-Oxoglutarate <=> (S)-Methylmalonate semialdehyde + L-Glutamate (R04188, EC 2.6.1.22). Catalysed by 4-aminobutyrate aminotransferase / (S)-3-amino-2-methylpropionate transaminase / 5-aminovalerate transaminase: U471_03800.
